A KEGG organism pathway
Organism: Hyphomicrobium sp. 1Nfss2.1 (Prokaryotes > Bacteria > Alphaproteobacteria > Hyphomicrobium)
Projected from a reference pathway through KEGG orthologs, so not all of it need apply to this organism.
Only part of this genome's gene assignments is listed here.

## Reaction sequence 1 (genes listed for only part of it)
1) Propanoyl-CoA => (S)-Methylmalonyl-CoA. ATP + Propanoyl-CoA + HCO3- <=> ADP + Orthophosphate + (S)-Methylmalonyl-CoA (R01859, EC 6.4.1.3). Catalysed by propionyl-CoA carboxylase alpha subunit: pccA (HNF_0284); propionyl-CoA carboxylase beta subunit: pccB (HNF_0277).
2) (S)-Methylmalonyl-CoA => (R)-Methylmalonyl-CoA. Reaction R02765.
3) (R)-Methylmalonyl-CoA <=> Succinyl-CoA (R00833, EC 5.4.99.2). Catalysed by methylmalonyl-CoA mutase: mutA (HNF_1563), scpA (HNF_3720).

## Further reactions
(2R)-Ethylmalonyl-CoA <=> (2S)-Methylsuccinyl-CoA (R09292, EC 5.4.99.63). Catalysed by ethylmalonyl-CoA mutase: ecm (HNF_2948).
2-Methylfumaryl-CoA => L-erythro-3-Methylmalyl-CoA. L-erythro-3-Methylmalyl-CoA <=> 2-Methylfumaryl-CoA + H2O (R05076, EC 4.2.1.148). Catalysed by 2-methylfumaryl-CoA hydratase: mch (HNF_2429).
L-erythro-3-Methylmalyl-CoA => Propanoyl-CoA + Glyoxylate. Propanoyl-CoA + Glyoxylate <=> L-erythro-3-Methylmalyl-CoA (R00934, EC 4.1.3.24). Catalysed by malyl-CoA/(S)-citramalyl-CoA lyase: mclA (HNF_0550), mcl (HNF_2812).
Glyoxylate <=> L-Malyl-CoA. L-Malyl-CoA <=> Acetyl-CoA + Glyoxylate (R00473, EC 4.1.3.24). Catalysed by malyl-CoA/(S)-citramalyl-CoA lyase: mclA, mcl.
2-Phosphoglycolate => Glycolate. 2-Phosphoglycolate + H2O <=> Glycolate + Orthophosphate (R01334, EC 3.1.3.18). Catalysed by phosphoglycolate phosphatase: gph (HNF_0073), HNF_0274.
Glycolate + Oxygen <=> Glyoxylate + Hydrogen peroxide (R00475, EC 1.1.3.15). Catalysed by glycolate dehydrogenase FAD-linked subunit: glcD (HNF_1648); glycolate dehydrogenase FAD-binding subunit: HNF_1649.
Glyoxylate + L-Glutamate => 2-Oxoglutarate + Glycine. Glycine + 2-Oxoglutarate <=> Glyoxylate + L-Glutamate (R00372, EC 2.6.1.44). Catalysed by alanine-glyoxylate transaminase / serine-glyoxylate transaminase / serine-pyruvate transaminase: sgaA (HNF_1898), sgaA (HNF_2813).
Glyoxylate => Glycine. L-Alanine + Glyoxylate <=> Pyruvate + Glycine (R00369, EC 2.6.1.44). Catalysed by alanine-glyoxylate transaminase / serine-glyoxylate transaminase / serine-pyruvate transaminase: sgaA.
L-Serine + Glyoxylate <=> Hydroxypyruvate + Glycine (R00588, EC 2.6.1.45). Catalysed by alanine-glyoxylate transaminase / serine-glyoxylate transaminase / serine-pyruvate transaminase: sgaA.
Glycine => Ammonia. Glycine + Tetrahydrofolate + NAD+ <=> 5,10-Methylenetetrahydrofolate + Ammonia + CO2 + NADH + H+ (R01221, EC 1.4.1.27). Catalysed by dihydrolipoyl dehydrogenase: lpdA (HNF_0336), lpd (HNF_0613), HNF_1061, lpd (HNF_2403).
(S)-Malate => L-Malyl-CoA. ATP + (S)-Malate + CoA <=> ADP + Orthophosphate + L-Malyl-CoA (R01256, EC 6.2.1.9). Catalysed by malate-CoA ligase subunit alpha: sucD (HNF_2810); malate-CoA ligase subunit beta: sucC (HNF_2811).
Glycolate => Glyoxylate. Glycolate + Acceptor <=> Glyoxylate + Reduced acceptor (R00476, EC 1.1.99.14). Catalysed by glycolate dehydrogenase FAD-linked subunit: glcD; glycolate dehydrogenase FAD-binding subunit: HNF_1649.
L-Glutamate => L-Glutamine. ATP + L-Glutamate + Ammonia <=> ADP + Orthophosphate + L-Glutamine (R00253, EC 6.3.1.2). Catalysed by glutamine synthetase: glnT (HNF_0004), glnII (HNF_1080), glnT (HNF_3246).
D-Glycerate => 2-Phospho-D-glycerate. D-Glycerate + ATP <=> 2-Phospho-D-glycerate + ADP (R08572, EC 2.7.1.165). Catalysed by glycerate 2-kinase: garK (HNF_2235).
Acetate => Acetyl-CoA. ATP + Acetate + CoA <=> AMP + Diphosphate + Acetyl-CoA (R00235, EC 6.2.1.1). Catalysed by acetyl-CoA synthetase: acs (HNF_2313).
N-Formylderivatives => Formate. 10-Formyltetrahydrofolate + H2O <=> Formate + Tetrahydrofolate (R00944, EC 3.5.1.10). Catalysed by formyltetrahydrofolate deformylase: purU (HNF_0020).

The pathway described above: Glyoxylate and dicarboxylate metabolism - Hyphomicrobium sp. 1Nfss2.1
KEGG pathway hyph00630
Class: Metabolism > Carbohydrate metabolism
